One subsystem of SRR9222136.asm1 (Gibbons-Lab/2021_microbiome_course_data), a genome-scale metabolic model of an organism or community that the file does not name: 126 reactions and 107 genes.
The model file names no subsystems; reactions are grouped by the subsystem or pathway that their identifiers have in BiGG, VMH, KEGG or MetaCyc, so a group may be only a fragment of its pathway.

1. 1,3-propanediol dehydrogenase
   3-Hydroxypropanal + H+ + NADPH <-> 1,3-Propanediol + NADP+  (cytosol)
   Genes: k141_73_590

2. 2-dehydro-D-gluconate reductase (NADH)
   2-Dehydro-D-gluconate + H+ + NADH -> D-Gluconate + NAD+  (cytosol)
   Genes: k141_78_23

3. 2-dehydro-D-gluconate reductase (NADPH), EC 1.1.1.215
   2-Dehydro-D-gluconate + H+ + NADPH -> D-Gluconate + NADP+  (cytosol)
   Genes: k141_78_23

4. Alpha-amylase
   1,4-alpha-D-glucan -> Maltohexaose  (cytosol)
   Genes: k141_73_433

5. Amylomaltase (maltohexaose), EC 2.4.1.25
   Maltose + Maltohexaose -> D-Glucose + Maltoheptaose  (cytosol)
   Genes: k141_21_20

6. Xylose isomerase, EC 5.3.1.5
   D-Glucose <-> D-Fructose  (cytosol)
   Genes: k141_73_514

7. Hexokinase (D-fructose:ATP), EC 2.7.1.1, 2.7.1.4
   ATP + D-Fructose -> ADP + D-Fructose 6-phosphate + H+  (cytosol)
   Genes: k141_13_63 or k141_32_53 or k141_40_37 or k141_40_5 or k141_59_223 or k141_78_5 or k141_80_50

8. D-fructose 6-phosphate phosphatase
   D-Fructose 6-phosphate + H2O -> D-Fructose + Phosphate  (cytosol)
   Genes: k141_73_214

9. Mannose-6-phosphate isomerase, EC 5.3.1.8
   D-Mannose 6-phosphate <-> D-Fructose 6-phosphate  (cytosol)
   Genes: k141_22_91 or k141_36_79

10. Maltodextrin glucosidase (maltoheptaose), EC 3.2.1.20
   H2O + Maltoheptaose -> D-Glucose + Maltohexaose  (cytosol)
   Genes: k141_59_43 or k141_73_434 or k141_78_159

11. Maltodextrin glucosidase (maltohexaose), EC 3.2.1.20
   H2O + Maltohexaose -> D-Glucose + Maltopentaose  (cytosol)
   Genes: k141_59_43 or k141_73_434 or k141_78_159

12. Amylomaltase (maltopentaose), EC 2.4.1.25
   Maltose + Maltopentaose -> D-Glucose + Maltohexaose  (cytosol)
   Genes: k141_21_20

13. Maltodextrin phosphorylase (maltohexaose), EC 2.4.1.1
   Maltohexaose + Phosphate <-> D-Glucose 1-phosphate + Maltopentaose  (cytosol)
   Genes: k141_71_162

14. Maltodextrin phosphorylase (maltopentaose), EC 2.4.1.1
   Maltopentaose + Phosphate <-> D-Glucose 1-phosphate + Maltotetraose  (cytosol)
   Genes: k141_71_162

15. Maltodextrin phosphorylase (maltoheptaose), EC 2.4.1.1
   Maltoheptaose + Phosphate <-> D-Glucose 1-phosphate + Maltohexaose  (cytosol)
   Genes: k141_71_162

16. Phosphoglucomutase, EC 5.4.2.2, 5.4.2.5, 5.4.2.8
   D-Glucose 1-phosphate <-> D-Glucose 6-phosphate  (cytosol)
   Genes: k141_19_9 or k141_34_25 or k141_40_74 or k141_60_105

17. Alpha,alpha-trehalose-phosphate synthase (UDP-forming), EC 2.4.1.15
   D-Glucose 6-phosphate + UDPglucose -> H+ + Alpha,alpha'-Trehalose 6-phosphate + UDP  (cytosol)
   Genes: k141_44_21

18. Trehalose-6-phosphate hydrolase, EC 3.2.1.122, 3.2.1.93
   H2O + Alpha,alpha'-Trehalose 6-phosphate -> D-Glucose 6-phosphate + D-Glucose  (cytosol)
   Genes: k141_73_434

19. Trehalose-phosphatase, EC 3.1.3.12
   H2O + Alpha,alpha'-Trehalose 6-phosphate -> Phosphate + Trehalose  (cytosol)
   Genes: k141_44_21 or k141_59_227

20. Maltose trehalose isomerase, EC 5.4.99.16
   Trehalose <-> Maltose  (cytosol)
   Genes: k141_73_434

21. Amylomaltase (maltotriose), EC 2.4.1.25
   Maltose + Maltotriose -> D-Glucose + Maltotetraose  (cytosol)
   Genes: k141_21_20

22. Amylomaltase (maltotetraose), EC 2.4.1.25
   Maltose + Maltotetraose -> D-Glucose + Maltopentaose  (cytosol)
   Genes: k141_21_20

23. Maltodextrin glucosidase (maltopentaose), EC 3.2.1.20, 3.2.1.74
   H2O + Maltopentaose -> D-Glucose + Maltotetraose  (cytosol)
   Genes: k141_59_43 or k141_73_434 or k141_78_159

24. Maltodextrin glucosidase (maltotetraose)
   H2O + Maltotetraose -> D-Glucose + Maltotriose  (cytosol)
   Genes: k141_59_43 or k141_73_434 or k141_78_159

25. Maltodextrin glucosidase (maltotriose), EC 3.2.1.20
   H2O + Maltotriose -> D-Glucose + Maltose  (cytosol)
   Genes: k141_59_43 or k141_73_434 or k141_78_159

26. Alpha-amylase (periplasm)
   1,4-alpha-D-glucan -> Maltohexaose  (periplasm)
   Genes: k141_59_43

27. N-acetylmuramate 6-phosphate hydrolase, EC 4.2.1.126
   N-acetylmuramate 6-phosphate + H2O -> N-Acetyl-D-glucosamine 6-phosphate + D-Lactate  (cytosol)
   Genes: k141_21_98

28. N-acetylglucosamine-6-phosphate deacetylase, EC 3.5.1.25
   N-Acetyl-D-glucosamine 6-phosphate + H2O -> Acetate + D-Glucosamine 6-phosphate  (cytosol)
   Genes: k141_19_100 or k141_19_99 or k141_78_211

29. Glucosamine-6-phosphate deaminase, EC 3.5.99.6
   D-Glucosamine 6-phosphate + H2O -> D-Fructose 6-phosphate + Ammonium  (cytosol)
   Genes: k141_73_54

30. N-acetylmannosamine 6-phosphate epimerase, EC 5.1.3.9
   N-Acetyl-D-mannosamine 6-phosphate <-> N-Acetyl-D-glucosamine 6-phosphate  (cytosol)
   Genes: k141_71_22

31. N-Acetylneuraminate lyase, EC 4.1.3.3
   N-Acetylneuraminate -> N-Acetyl-D-mannosamine + Pyruvate  (cytosol)
   Genes: k141_78_4

32. N-acetyl-D-mannosamine kinase, EC 2.7.1.60
   N-Acetyl-D-mannosamine + ATP -> N-Acetyl-D-mannosamine 6-phosphate + ADP + H+  (cytosol)
   Genes: k141_32_53 or k141_59_10 or k141_71_21

33. Methylisocitrate lyase, EC 4.1.3.30
   Methylisocitrate <-> Pyruvate + Succinate  (cytosol)

34. 3-oxoacid CoA-transferase (Succinyl-CoA: 3-methylbutanoate)
   3-Methylbutanoic acid + Succinyl-CoA <-> Isovaleryl-CoA + Succinate  (cytosol)
   Genes: k141_77_24

35. 3-Methylbutanoyl-CoA:(acceptor) 2,3-oxidoreductase, EC 1.3.8.4, 1.3.8.7, 1.3.99.10
   FAD + Isovaleryl-CoA <-> 3-Methylbut-2-enoyl-CoA + FADH2  (cytosol)
   Genes: k141_49_87

36. Propanoyl-CoA: succinate CoA-transferase, EC 2.8.3.1
   Propanoyl-CoA + Succinate -> Propionate (n-C3:0) + Succinyl-CoA  (cytosol)
   Genes: k141_77_24

37. Acetate-CoA ligase (ADP-forming), EC 6.2.1.13
   ATP + CoA + Propionate (n-C3:0) -> ADP + Phosphate + Propanoyl-CoA  (cytosol)
   Genes: k141_77_186

38. 2-methylcitrate synthase, EC 2.3.3.5
   H2O + Oxaloacetate + Propanoyl-CoA -> 2-Methylcitrate + CoA + H+  (cytosol)
   Genes: k141_73_269

39. 2-methylcitrate dehydratase, EC 4.2.1.79
   2-Methylcitrate -> Cis-2-Methylaconitate + H2O  (cytosol)

40. 2-methylisocitrate dehydratase, EC 4.2.1.99
   Cis-2-Methylaconitate + H2O <-> Methylisocitrate  (cytosol)
   Genes: k141_73_271

41. Phosphate acetyltransferase, EC 2.3.1.222, 2.3.1.8
   Phosphate + Propanoyl-CoA -> CoA + Propanoyl phosphate  (cytosol)
   Genes: k141_32_35 or k141_59_228

42. Propionate kinase, EC 2.7.2.15
   ADP + Propanoyl phosphate <-> ATP + Propionate (n-C3:0)  (cytosol)
   Genes: k141_59_227

43. Methylmalonyl-CoA mutase
   Succinyl-CoA -> (S)-Methylmalonyl-CoA  (cytosol)
   Genes: k141_77_145

44. Methylmalonyl-CoA decarboxylase, EC 4.1.1.41, 4.1.1.9
   H+ + (S)-Methylmalonyl-CoA -> CO2 + Propanoyl-CoA  (cytosol)
   Genes: k141_19_27

45. Methylmalonyl-CoA epimerase, EC 5.1.99.1
   (R)-Methylmalonyl-CoA <-> (S)-Methylmalonyl-CoA  (cytosol)
   Genes: k141_19_28

46. Methylmalonyl-CoA mutase, EC 5.4.99.2
   Succinyl-CoA -> (R)-Methylmalonyl-CoA  (cytosol)
   Genes: k141_77_145 or (k141_77_144 and k141_77_145)

47. Alcohol dehydrogenase (butanol), EC 1.1.1.-
   Butanol + NAD+ <-> Butanal + H+ + NADH  (cytosol)
   Genes: k141_73_590

48. Aldehyde dehydrogenase (butanal, NAD)
   Butanal + H2O + NAD+ -> Butyrate (n-C4:0) + 2 H+ + NADH  (cytosol)

49. Aldehyde dehydrogenase (phenylacetaldehyde, NAD), EC 1.2.1.39, 1.2.1.5
   H2O + NAD+ + Phenylacetaldehyde <-> 2 H+ + NADH + Phenylacetic acid  (cytosol)
   Genes: k141_77_190

50. Phenylacetate-CoA ligase, EC 6.2.1.30
   ATP + CoA + Phenylacetic acid -> AMP + Phenylacetyl-CoA + Diphosphate  (cytosol)
   Genes: k141_73_153

51. Phenylacetyl-CoA thioesterase
   H2O + Phenylacetyl-CoA -> CoA + H+ + Phenylacetic acid  (cytosol)

52. Aldehyde dehydrogenase (propanal, NADP)
   H2O + NADP+ + Propanal -> 2 H+ + NADPH + Propionate (n-C3:0)  (cytosol)
   Genes: k141_73_590

53. L-arabinose isomerase, EC 5.3.1.4, 5.3.1.5
   L-Arabinose <-> L-Ribulose  (cytosol)

54. L-ribulokinase (L-ribulose), EC 2.7.1.16
   ATP + L-Ribulose -> ADP + H+ + L-Ribulose 5-phosphate  (cytosol)
   Genes: k141_73_515

55. L-ribulose-phosphate 4-epimerase, EC 5.1.3.4
   L-Ribulose 5-phosphate <-> D-Xylulose 5-phosphate  (cytosol)
   Genes: k141_40_78

56. 3,5-cyclic-nucleotide phosphodiesterase
   Cyclic diguanosine monophosphate + H2O -> 5-Phosphoguanylyl(3->5)guanosine + H+  (cytosol)
   Genes: k141_13_120 or k141_21_131 or k141_59_255 or k141_80_104

57. 2,5-diketo-D-gluconate reductase
   2,5-diketo-D-gluconate + H+ + NADPH -> 2-Dehydro-L-gulonate + NADP+  (cytosol)
   Genes: k141_73_159

58. 2-Dehydro-L-gulonate reductase to gluconate (NADH)
   2-Dehydro-L-gulonate + H+ + NADH -> D-Gluconate + NAD+  (cytosol)
   Genes: k141_78_23

59. 2-Dehydro-L-gulonate reductase to gluconate (NADPH)
   2-Dehydro-L-gulonate + H+ + NADPH -> D-Gluconate + NADP+  (cytosol)
   Genes: k141_78_23

60. 2-dehydro-L-gulonate reductase (NADH)
   2-Dehydro-L-gulonate + H+ + NADH -> L-Idonate + NAD+  (cytosol)
   Genes: k141_78_23

61. L-idonate 5-dehydrogenase, EC 1.1.1.264, 1.1.1.366
   5-Dehydro-D-gluconate + H+ + NADH <-> L-Idonate + NAD+  (cytosol)

62. 2-dehydro-L-gulonate reductase (NADPH)
   2-Dehydro-L-gulonate + H+ + NADPH -> L-Idonate + NADP+  (cytosol)
   Genes: k141_78_23

63. 2,5-diketo-D-gluconate reductase (NADH)
   2,5-diketo-D-gluconate + H+ + NADH -> 5-Dehydro-D-gluconate + NAD+  (cytosol)
   Genes: k141_78_23

64. 2,5-diketo-D-gluconate reductase (NADPH), EC 1.1.1.215
   2,5-diketo-D-gluconate + H+ + NADPH -> 5-Dehydro-D-gluconate + NADP+  (cytosol)
   Genes: k141_78_23

65. Deoxyribokinase, EC 2.7.1.15
   ATP + Deoxyribose -> 2-Deoxy-D-ribose 5-phosphate + ADP + H+  (cytosol)
   Genes: k141_40_37

66. Deoxyribose-phosphate aldolase, EC 4.1.2.4
   2-Deoxy-D-ribose 5-phosphate -> Acetaldehyde + Glyceraldehyde 3-phosphate  (cytosol)
   Genes: k141_78_35

67. Aldehyde dehydrogenase (acetaldehyde, NAD), EC 1.2.1.3, 1.2.1.5
   Acetaldehyde + H2O + NAD+ -> Acetate + 2 H+ + NADH  (cytosol)
   Genes: k141_60_94 or k141_77_190

68. Aldehyde dehydrogenase (acetaldehyde, NADP), EC 1.2.1.-, 1.2.1.4, 1.2.1.5
   Acetaldehyde + H2O + NADP+ -> Acetate + 2 H+ + NADPH  (cytosol)
   Genes: k141_19_53 or k141_73_590 or k141_77_190

69. Glyceraldehyde-3-phosphate phosphatase
   Glyceraldehyde 3-phosphate + H2O -> D-Glyceraldehyde + Phosphate  (cytosol)
   Genes: k141_73_151

70. Alcohol dehydrogenase (glycerol), EC 1.1.1.21, 1.1.1.72
   D-Glyceraldehyde + H+ + NADH <-> Glycerol + NAD+  (cytosol)
   Genes: k141_73_590

71. Glycerol kinase, EC 2.7.1.30
   ATP + Glycerol -> ADP + Glycerol 3-phosphate + H+  (cytosol)
   Genes: k141_46_21

72. Glycerol-3-phosphate dehydrogenase (NADP), EC 1.1.1.94
   Glycerol 3-phosphate + NADP+ <-> Dihydroxyacetone phosphate + H+ + NADPH  (cytosol)
   Genes: k141_19_12

73. Alkaline phosphatase, EC 3.1.3.1, 3.1.3.2
   Dihydroxyacetone phosphate + H2O -> Dihydroxyacetone + Phosphate  (cytosol)
   Genes: k141_22_13 or k141_73_454

74. Dihydroxyacetone phosphotransferase, EC 2.7.1.121
   Dihydroxyacetone + Phosphoenolpyruvate -> Dihydroxyacetone phosphate + Pyruvate  (cytosol)
   Genes: k141_70_57 or (k141_70_57 and k141_73_314)

75. Rhamnulose-1-phosphate aldolase, EC 4.1.2.19
   L-Rhamnulose 1-phosphate <-> Dihydroxyacetone phosphate + L-Lactaldehyde  (cytosol)
   Genes: k141_80_128 or k141_80_131

76. Tagatose-bisphosphate aldolase, EC 4.1.2.40
   D-Tagatose 1,6-biphosphate <-> Dihydroxyacetone phosphate + Glyceraldehyde 3-phosphate  (cytosol)
   Genes: k141_71_102

77. Lactaldehyde dehydrogenase, EC 1.2.1.22
   H2O + L-Lactaldehyde + NAD+ -> 2 H+ + L-Lactate + NADH  (cytosol)
   Genes: k141_60_94

78. Lacaldehyde reductase (S-propane-1,2-diol forming), EC 1.1.1.77
   H+ + L-Lactaldehyde + NADH <-> (S)-Propane-1,2-diol + NAD+  (cytosol)
   Genes: k141_73_590

79. D(-)-tartrate dehydratase, EC 4.2.1.81
   D-tartrate -> H2O + Oxaloacetate  (cytosol)
   Genes: k141_31_27

80. D-xylonate dehydratase
   D-Xylonate <-> 2-dehydro-3-deoxy-D-arabinonate + H2O  (cytosol)
   Genes: k141_19_36

81. D-fructose 1-phosphate phosphatase
   D-Fructose 1-phosphate + H2O -> D-Fructose + Phosphate  (cytosol)
   Genes: k141_73_214

82. Beta-fructofuranosidase, EC 3.2.1.26
   H2O + Sucrose 6-phosphate -> D-Fructose + D-Glucose 6-phosphate  (cytosol)
   Genes: k141_59_224

83. Fructose-1-phosphate kinase, EC 2.7.1.56
   ATP + D-Fructose 1-phosphate -> ADP + D-Fructose 1,6-bisphosphate + H+  (cytosol)
   Genes: k141_40_37 or k141_59_223

84. Glycerol 2-phosphate phosphatase (periplasmic), EC 3.1.3.19
   Glycerol 2-phosphate + H2O -> Glycerol + Phosphate  (periplasm)
   Genes: k141_22_13

85. A-galactosidase (melibiose), EC 3.2.1.22
   H2O + Melibiose -> D-Galactose + D-Glucose  (cytosol)
   Genes: k141_31_101 or k141_49_101 or k141_59_43 or k141_78_159

86. Galactokinase, EC 2.7.1.6
   ATP + D-Galactose <-> ADP + Alpha-D-Galactose 1-phosphate + H+  (cytosol)
   Genes: k141_40_47

87. Glucuronate isomerase (D-galacturonate), EC 5.3.1.12
   D-Galacturonate <-> D-Tagaturonate  (cytosol)
   Genes: k141_22_17

88. Hydroxypyruvate isomerase, EC 5.3.1.22
   Hydroxypyruvate <-> 2-Hydroxy-3-oxopropanoate  (cytosol)
   Genes: k141_40_21

89. Tartronate semialdehyde reductase, EC 1.1.1.60
   2-Hydroxy-3-oxopropanoate + H+ + NADH <-> (R)-Glycerate + NAD+  (cytosol)

90. Hydroxypyruvate reductase (NADH), EC 1.1.1.26, 1.1.1.29, 1.1.1.81
   H+ + Hydroxypyruvate + NADH -> (R)-Glycerate + NAD+  (cytosol)
   Genes: k141_31_85 or k141_49_161 or k141_73_288 or k141_78_23

91. Hydroxypyruvate reductase (NADPH), EC 1.1.1.79, 1.1.1.81
   H+ + Hydroxypyruvate + NADPH -> (R)-Glycerate + NADP+  (cytosol)
   Genes: k141_31_85 or k141_78_23

92. Ketoinositol reductase
   2-Inosose + H+ + NADPH -> Myo-Inositol + NADP+  (cytosol)
   Genes: k141_34_11 or k141_60_61

93. B-galactosidase, EC 3.2.1.108, 3.2.1.23
   H2O + Lactose -> D-Galactose + D-Glucose  (cytosol)
   Genes: k141_73_377 or k141_78_121

94. B-galactosidase, EC 3.2.1.108, 3.2.1.23
   H2O + Lactose -> D-Galactose + D-Glucose  (periplasm)
   Genes: k141_49_179 or k141_78_120

95. Lyxose isomerase, EC 5.3.1.-
   L-Lyxose -> L-Xylulose  (cytosol)
   Genes: k141_80_130

96. L-xylulokinase, EC 2.7.1.53
   ATP + L-Xylulose -> ADP + H+ + L-Xylulose 5-phosphate  (cytosol)
   Genes: k141_73_515

97. L-xylulose 5-phosphate 3-epimerase, EC 5.-.-.-, 5.1.3.22
   L-Xylulose 5-phosphate -> L-Ribulose 5-phosphate  (cytosol)

98. Mannonate oxidoreductase, EC 1.1.1.57
   D-Mannonate + NAD+ <-> D-Fructuronate + H+ + NADH  (cytosol)

99. Glucuronate isomerase (D-glucuronate), EC 5.3.1.12
   D-Glucuronate <-> D-Fructuronate  (cytosol)
   Genes: k141_22_17

100. 1-O-Methyl-Beta-D-glucuronidase
   H2O + 1-O-methyl-Beta-D-glucuronate -> D-Glucuronate + Methanol  (cytosol)
   Genes: k141_78_177

101. Alcohol dehydrogenase (methanol), EC 1.1.1.244
   Methanol + NAD+ <-> Formaldehyde + H+ + NADH  (cytosol)
   Genes: k141_32_44

102. D-mannonate hydrolyase, EC 4.2.1.8
   D-Mannonate -> 2-Dehydro-3-deoxy-D-gluconate + H2O  (cytosol)
   Genes: k141_49_172

103. 2-dehydro-3-deoxygluconokinase, EC 2.7.1.178, 2.7.1.45
   2-Dehydro-3-deoxy-D-gluconate + ATP -> 2-Dehydro-3-deoxy-D-gluconate 6-phosphate + ADP + H+  (cytosol)
   Genes: k141_13_63 or k141_22_19

104. 2-Oxobutanoate formate lyase, EC 2.3.1.54
   2-Oxobutanoate + CoA -> Formate + Propanoyl-CoA  (cytosol)
   Genes: k141_59_206 or k141_73_511 or (k141_59_205 and k141_59_206) or (k141_73_510 and k141_73_511)

105. Phosphofructokinase, EC 2.7.1.11, 2.7.1.144, 2.7.1.56
   ATP + D-Tagatose 6-phosphate -> ADP + H+ + D-Tagatose 1,6-biphosphate  (cytosol)
   Genes: k141_31_91 or k141_40_37 or k141_44_252

106. Phosphoglycolate phosphatase, EC 3.1.3.18
   2-Phosphoglycolate + H2O -> Glycolate + Phosphate  (cytosol)
   Genes: k141_29_39 or k141_44_147 or k141_73_151

107. Phosphomannomutase, EC 5.4.2.8
   D-Mannose 1-phosphate <-> D-Mannose 6-phosphate  (cytosol)
   Genes: k141_40_74 or k141_60_105

108. Mannose 6-phosphate phosphatase
   H2O + D-Mannose 6-phosphate -> D-Mannose + Phosphate  (cytosol)
   Genes: k141_73_151 or k141_73_214

109. Hexokinase (D-mannose:ATP), EC 2.7.1.1, 2.7.1.7
   ATP + D-Mannose -> ADP + H+ + D-Mannose 6-phosphate  (cytosol)
   Genes: k141_59_10 or k141_80_50

110. Propane-1,2-diol:NADP+ 1-oxidoreductase, EC 1.1.1
   H+ + D-Lactaldehyde + NADPH -> (R)-Propane-1,2-diol + NADP+  (cytosol)
   Genes: k141_32_77 or k141_49_154

111. Phosphopentomutase, EC 5.4.2.2, 5.4.2.7
   Alpha-D-Ribose 1-phosphate <-> Alpha-D-Ribose 5-phosphate  (cytosol)
   Genes: k141_40_74 or k141_60_105

112. Ribose 5-phosphate phosphatase
   H2O + Alpha-D-Ribose 5-phosphate -> Phosphate + D-Ribose  (cytosol)
   Genes: k141_73_214

113. Ribokinase, EC 2.7.1.15
   ATP + D-Ribose -> ADP + H+ + Alpha-D-Ribose 5-phosphate  (cytosol)
   Genes: k141_40_37

114. Ribose 5-phosphate phosphatase
   H2O + Alpha-D-Ribose 5-phosphate -> Phosphate + D-Ribose  (periplasm)
   Genes: k141_22_13

115. L-rhamnose isomerase, EC 5.3.1.14
   L-Rhamnose <-> L-Rhamnulose  (cytosol)
   Genes: k141_80_130

116. Rhamnulokinase, EC 2.7.1.5
   ATP + L-Rhamnulose -> ADP + H+ + L-Rhamnulose 1-phosphate  (cytosol)
   Genes: k141_80_131

117. Sucrose hydrolyzing enzyme, EC 2.4.1.10, 2.4.1.4, 2.4.1.9, 3.2.1.10, 3.2.1.20, 3.2.1.26, 3.2.1.48
   H2O + Sucrose -> D-Fructose + D-Glucose  (cytosol)
   Genes: k141_59_224 or k141_73_434

118. UDPglucose 4-epimerase, EC 5.1.3.2
   UDPglucose <-> UDPgalactose  (cytosol)
   Genes: k141_12_1 or k141_44_155 or k141_46_37 or k141_49_37 or k141_73_295 or k141_78_137

119. UDPglucose pyrophosphohydrolase, EC 3.6.1.45, 3.6.1.8, 3.6.1.9
   H2O + UDPglucose -> D-Glucose 1-phosphate + 2 H+ + UMP  (periplasm)

120. Acyl-CoA dehydrogenase (pentanoyl-CoA)
   FAD + Pentanoyl-CoA <-> FADH2 + Pent-2-enoyl-CoA  (cytosol)
   Genes: k141_49_87

121. Xylose isomerase, EC 5.3.1.5
   D-Xylose <-> D-Xylulose  (cytosol)
   Genes: k141_73_514

122. Xylulokinase, EC 2.7.1.17
   ATP + D-Xylulose -> ADP + H+ + D-Xylulose 5-phosphate  (cytosol)
   Genes: k141_73_515

123. Gamma-glutamyl-gamma aminobutyric acid dehydrogenase, EC 1.2.1.-
   Gamma-glutamyl-gamma-butyraldehyde + H2O + NADP+ <-> Gamma-glutamyl-gamma aminobutyric acid + 2 H+ + NADPH  (cytosol)

124. Gamma-glutamyl-gamma-aminobutyric acid hydrolase, EC 3.5.1.94
   Gamma-glutamyl-gamma aminobutyric acid + H2O -> 4-Aminobutanoate + L-Glutamate  (cytosol)
   Genes: k141_59_34 or k141_59_35

125. Gamma glutamyl putrescine synthase, EC 6.3.1.11
   ATP + L-Glutamate + Putrescine -> ADP + Gamma-glutamyl-putrescine + H+ + Phosphate  (cytosol)

126. Gamma glutamyl putrescine oxidase
   Gamma-glutamyl-putrescine + H2O + O2 -> Gamma-glutamyl-gamma-butyraldehyde + Hydrogen peroxide + Ammonium  (cytosol)

Subsystem: Alternate Carbon Metabolism